A KEGG organism pathway
Organism: Rhodococcoides fascians PBTS 2 (Prokaryotes > Bacteria > Actinomycetota > Rhodococcoides)
Derived from the reference map by orthology, which does not show that the pathway is active here.

Reaction sequence 1
1) Phosphoenolpyruvate + D-Erythrose 4-phosphate => 2-Dehydro-3-deoxy-D-arabino-heptonate 7-phosphate. Phosphoenolpyruvate + D-Erythrose 4-phosphate + H2O <=> 2-Dehydro-3-deoxy-D-arabino-heptonate 7-phosphate + Orthophosphate (R01826, EC 2.5.1.54). Catalysed by 3-deoxy-7-phosphoheptulonate synthase: aroG_1 (A3Q41_02613), aroG_2 (A3Q41_04320).
2) 2-Dehydro-3-deoxy-D-arabino-heptonate 7-phosphate => 3-Dehydroquinate. 2-Dehydro-3-deoxy-D-arabino-heptonate 7-phosphate <=> 3-Dehydroquinate + Orthophosphate (R03083, EC 4.2.3.4). Catalysed by 3-dehydroquinate synthase: aroB_2 (A3Q41_03884).
3) 3-Dehydroquinate <=> 3-Dehydroshikimate. 3-Dehydroquinate <=> 3-Dehydroshikimate + H2O (R03084, EC 4.2.1.10). Catalysed by 3-dehydroquinate dehydratase II: aroQ (A3Q41_00355).
4) 3-Dehydroshikimate <=> Shikimate. Shikimate + NADP+ <=> 3-Dehydroshikimate + NADPH + H+ (R02413, EC 1.1.1.25). Catalysed by shikimate dehydrogenase: A3Q41_00084.
5) Shikimate => Shikimate 3-phosphate. ATP + Shikimate <=> ADP + Shikimate 3-phosphate (R02412, EC 2.7.1.71). Catalysed by shikimate kinase: aroK_1 (A3Q41_03883).
6) Shikimate 3-phosphate <=> 5-O-(1-Carboxyvinyl)-3-phosphoshikimate. Phosphoenolpyruvate + Shikimate 3-phosphate <=> Orthophosphate + 5-O-(1-Carboxyvinyl)-3-phosphoshikimate (R03460, EC 2.5.1.19). Catalysed by 3-phosphoshikimate 1-carboxyvinyltransferase: aroA (A3Q41_03390).
7) 5-O-(1-Carboxyvinyl)-3-phosphoshikimate => Chorismate. 5-O-(1-Carboxyvinyl)-3-phosphoshikimate <=> Chorismate + Orthophosphate (R01714, EC 4.2.3.5). Catalysed by chorismate synthase: aroC (A3Q41_03882).

Reaction sequence 2
1) Chorismate => Anthranilate. Chorismate + Ammonia <=> Anthranilate + Pyruvate + H2O (R00985, EC 4.1.3.27). Catalysed by anthranilate synthase component I: trpE (A3Q41_04225). Alternatively: Chorismate + L-Glutamine <=> Anthranilate + Pyruvate + L-Glutamate (R00986, EC 4.1.3.27). Catalysed by anthranilate synthase component I: trpE.
2) Anthranilate <=> N-(5-Phospho-D-ribosyl)anthranilate. N-(5-Phospho-D-ribosyl)anthranilate + Diphosphate <=> Anthranilate + 5-Phospho-alpha-D-ribose 1-diphosphate (R01073, EC 2.4.2.18). Catalysed by anthranilate phosphoribosyltransferase: trpD (A3Q41_04337).
3) N-(5-Phospho-D-ribosyl)anthranilate <=> 1-(2-Carboxyphenylamino)-1-deoxy-D-ribulose 5-phosphate (R03509, EC 5.3.1.24). Catalysed by phosphoribosyl isomerase A: priA_2 (A3Q41_04231).
4) 1-(2-Carboxyphenylamino)-1-deoxy-D-ribulose 5-phosphate <=> Indoleglycerol phosphate. 1-(2-Carboxyphenylamino)-1-deoxy-D-ribulose 5-phosphate <=> Indoleglycerol phosphate + CO2 + H2O (R03508, EC 4.1.1.48). Catalysed by indole-3-glycerol phosphate synthase: trpC (A3Q41_04223).
5) Indoleglycerol phosphate <=> L-Tryptophan. L-Serine + Indoleglycerol phosphate <=> L-Tryptophan + D-Glyceraldehyde 3-phosphate + H2O (R02722, EC 4.2.1.20). Catalysed by tryptophan synthase alpha chain: trpA (A3Q41_04221); tryptophan synthase beta chain: trpB (A3Q41_04222).

Reaction sequence 3
1) Chorismate <=> Prephenate (R01715, EC 5.4.99.5). Catalysed by chorismate mutase: A3Q41_01890, A3Q41_02740, A3Q41_04675.
2) Prephenate => Phenylpyruvate. Prephenate <=> Phenylpyruvate + H2O + CO2 (R01373, EC 4.2.1.51). Catalysed by prephenate dehydratase: pheA (A3Q41_01374).
3) Phenylpyruvate <=> L-Phenylalanine. L-Phenylalanine + 2-Oxoglutarate <=> Phenylpyruvate + L-Glutamate (R00694, EC 2.6.1.9). Catalysed by histidinol-phosphate aminotransferase: pat (A3Q41_01286), hisC (A3Q41_04236), A3Q41_04387.

Reaction sequence 4
1) Chorismate <=> Prephenate. Reaction R01715 (A3Q41_01890, A3Q41_02740, A3Q41_04675), as in step 1 of reaction sequence 3.
2) Prephenate <=> 3-(4-Hydroxyphenyl)pyruvate. Prephenate + NAD+ <=> 3-(4-Hydroxyphenyl)pyruvate + CO2 + NADH + H+ (R01728, EC 1.3.1.12). Catalysed by prephenate dehydrogenase: tyrA_1 (A3Q41_01109).
3) 3-(4-Hydroxyphenyl)pyruvate <=> L-Tyrosine. L-Tyrosine + 2-Oxoglutarate <=> 3-(4-Hydroxyphenyl)pyruvate + L-Glutamate (R00734, EC 2.6.1.9). Catalysed by histidinol-phosphate aminotransferase: pat, hisC, A3Q41_04387.

Further reactions
- L-Arogenate => L-Phenylalanine. L-Arogenate <=> L-Phenylalanine + H2O + CO2 (R00691, EC 4.2.1.51). Catalysed by prephenate dehydratase: pheA.
- 3-Dehydroshikimate => 3,4-Dihydroxybenzoate. 3-Dehydroshikimate <=> 3,4-Dihydroxybenzoate + H2O (R01627, EC 4.2.1.118). Catalysed by 3-dehydroshikimate dehydratase: lly (A3Q41_04525).
- Shikimate <=> 3-Dehydroshikimate. Shikimate + NAD+ <=> 3-Dehydroshikimate + NADH + H+ (R06847, EC 1.1.1.24). Catalysed by quinate/shikimate dehydrogenase (NAD+): aroE_2 (A3Q41_04526).
- Indoleglycerol phosphate <=> Indole. Indoleglycerol phosphate <=> Indole + D-Glyceraldehyde 3-phosphate (R02340, EC 4.2.1.20). Catalysed by tryptophan synthase alpha chain: trpA; tryptophan synthase beta chain: trpB.
- Indole => L-Tryptophan. L-Serine + Indole <=> L-Tryptophan + H2O (R00674, EC 4.2.1.20). Catalysed by tryptophan synthase alpha chain: trpA; tryptophan synthase beta chain: trpB.
- Quinate <=> 3-Dehydroquinate. Quinate + NAD+ <=> 3-Dehydroquinate + NADH + H+ (R01872, EC 1.1.1.24). Catalysed by quinate/shikimate dehydrogenase (NAD+): aroE_2.

Name of this pathway: Phenylalanine, tyrosine and tryptophan biosynthesis - Rhodococcoides fascians PBTS 2
KEGG pathway rhs00400
Class: Metabolism > Amino acid metabolism

Modules complete in this genome
- Shikimate pathway, phosphoenolpyruvate + erythrose-4P => chorismate (M00022)
